Lactobacillus odoratitofui DSM 19909 = JCM 15043 (Tjmoutinho/Lactobacillus): Fructose and mannose metabolism
Organism: Secundilactobacillus odoratitofui DSM 19909 = JCM 15043
4 reactions and 16 genes.
The model file names no subsystems; reactions are grouped by the subsystem or pathway that their identifiers have in BiGG, VMH, KEGG or MetaCyc, so a group may be only a fragment of its pathway.

- ATP + D-Glyceraldehyde ⇌ ADP + H+ + Glyceraldehyde3-phosphate in the cytosol. ATP:D-glyceraldehyde 3-phosphotransferase (EC 2.7.1.28), encoded by 1423776_._3_._peg_._3364 or 1423776_._3_._peg_._3365.
- ATP + D-Fructose ⇌ ADP + H+ + D-fructose-1-phosphate in the cytosol. ATP:D-fructose 1-phosphotransferase (EC 2.7.1.3), encoded by 1423776_._3_._peg_._2033 or 1423776_._3_._peg_._2034.
- ATP + D-fructose-1-phosphate ⇌ ADP + H+ + D-fructose-1,6-bisphosphate in the cytosol. ATP:D-fructose-1-phosphate 6-phosphotransferase (EC 2.7.1.56), encoded by 1423776_._3_._peg_._1834 or 1423776_._3_._peg_._1835 or 1423776_._3_._peg_._1836.
- L-Rhamnulose 1-phosphate ⇌ Glycerone-phosphate + L-Lactaldehyde in the cytosol. L-Rhamnulose-1-phosphate lactaldehyde-lyase (EC 4.1.2.19), encoded by 1423776_._3_._peg_._100 or 1423776_._3_._peg_._522 or 1423776_._3_._peg_._523 or 1423776_._3_._peg_._524 or 1423776_._3_._peg_._525 or 1423776_._3_._peg_._96 or 1423776_._3_._peg_._97 or 1423776_._3_._peg_._98 or 1423776_._3_._peg_._99.

Genes: 1423776_._3_._peg_._3364, 1423776_._3_._peg_._3365, 1423776_._3_._peg_._1834, 1423776_._3_._peg_._1835, 1423776_._3_._peg_._1836, 1423776_._3_._peg_._2033, 1423776_._3_._peg_._2034, 1423776_._3_._peg_._100, 1423776_._3_._peg_._522, 1423776_._3_._peg_._523, 1423776_._3_._peg_._524, 1423776_._3_._peg_._525, 1423776_._3_._peg_._96, 1423776_._3_._peg_._97, 1423776_._3_._peg_._98, 1423776_._3_._peg_._99